Oxidative Phosphorylation in Parabacteroides distasonis ATCC 8503
Subsystem of KBase model GCF_000012845.1, a genome-scale metabolic model of Parabacteroides distasonis ATCC 8503. It holds 8 reactions and 10 genes.
The model file names no subsystems; reactions are grouped by the subsystem or pathway that their identifiers have in BiGG, VMH, KEGG or MetaCyc, so a group may be only a fragment of its pathway.

1. hydrogenase (ubiquinone-8: 2 protons), EC 1.18.99.1
   2 H+ [cytosol] + H2 [cytosol] + Ubiquinone-8 [cytosol] → 2 H+ [extracellular space] + Ubiquinol-8 [cytosol]
   Genes: (BDI_RS09065 and BDI_RS09070) or (BDI_RS09075 and BDI_RS13235)

2. succinate dehyrdogenase
   FADH2 + Ubiquinone-8 → FAD + H+ + Ubiquinol-8  (cytosol)
   Genes: BDI_RS16020 and BDI_RS16025

3. quinone reductase, EC 1.6.5.2, 1.6.5.3
   NADH + H+ + 2-Demethylmenaquinone 8 → NAD + 2-Demethylmenaquinol 8  (cytosol)
   Genes: BDI_RS00260

4. Nitrate reductase (Ubiquinol-8), EC 1.7.99.4
   2 H+ [cytosol] + Nitrate [cytosol] + Ubiquinol-8 [cytosol] → H2O [cytosol] + 2 H+ [extracellular space] + Nitrite [cytosol] + Ubiquinone-8 [cytosol]
   Genes: BDI_RS01965

5. Hydrogenase (Demethylmenaquinone-8: 2 protons), EC 1.18.99.1
   2 H+ [cytosol] + H2 [cytosol] + 2-Demethylmenaquinone 8 [cytosol] → 2 H+ [extracellular space] + 2-Demethylmenaquinol 8 [cytosol]
   Genes: BDI_RS09065 and BDI_RS09070

6. NADH dehydrogenase (menaquinone-8 & 0 protons), EC 1.6.5.3
   NADH + H+ + Menaquinone 8 → NAD + Menaquinol 8  (cytosol)
   Genes: BDI_RS00260

7. cytochrome oxidase bd (menaquinol-8: 2 protons)
   0.5 O2 [cytosol] + 2 H+ [cytosol] + Menaquinol 8 [cytosol] → H2O [cytosol] + 2 H+ [extracellular space] + Menaquinone 8 [cytosol]
   Genes: BDI_RS13235 or BDI_RS13240 or BDI_RS16030

8. Hydrogenase (menaquinone8: 2 protons), EC 1.18.99.1
   2 H+ [cytosol] + H2 [cytosol] + Menaquinone 8 [cytosol] → 2 H+ [extracellular space] + Menaquinol 8 [cytosol]
   Genes: BDI_RS09065 and BDI_RS09070